Vitamin B6 metabolism - Psychrobacter sp. PRwf-1
KEGG pathway prw00750
Organism: Psychrobacter sp. PRwf-1 (Prokaryotes > Bacteria > other Gammaproteobacteria > Psychrobacter)
Genes are placed on KEGG's reference pathway by orthology. The organism may not use every step.
Class: Metabolism > Metabolism of cofactors and vitamins

[Pyridoxal phosphate biosynthesis, erythrose-4P => pyridoxal-P (module M00124, partly present)]
1. D-Erythrose 4-phosphate <=> 4-Phospho-D-erythronate. Reaction R01825. No gene is listed for this step.
2. 4-Phospho-D-erythronate <=> 2-Oxo-3-hydroxy-4-phosphobutanoate. 4-Phospho-D-erythronate + NAD+ <=> 2-Oxo-3-hydroxy-4-phosphobutanoate + NADH + H+ (R04210, EC 1.1.1.290). Catalysed by erythronate-4-phosphate dehydrogenase: PsycPRwf_2208.
3. 2-Oxo-3-hydroxy-4-phosphobutanoate <=> O-Phospho-4-hydroxy-L-threonine. O-Phospho-4-hydroxy-L-threonine + 2-Oxoglutarate <=> 2-Oxo-3-hydroxy-4-phosphobutanoate + L-Glutamate (R05085, EC 2.6.1.52). Catalysed by phosphoserine aminotransferase: PsycPRwf_1413.
4. O-Phospho-4-hydroxy-L-threonine => 2-Amino-3-oxo-4-phosphonooxybutyrate. O-Phospho-4-hydroxy-L-threonine + NAD+ <=> 2-Amino-3-oxo-4-phosphonooxybutyrate + NADH + H+ (R05681, EC 1.1.1.262). Catalysed by 4-hydroxythreonine-4-phosphate dehydrogenase: PsycPRwf_0906.
5. 2-Amino-3-oxo-4-phosphonooxybutyrate => 3-Amino-2-oxopropyl phosphate. 2-Amino-3-oxo-4-phosphonooxybutyrate <=> 3-Amino-2-oxopropyl phosphate + CO2 (R07406, EC 1.1.1.262). Catalysed by 4-hydroxythreonine-4-phosphate dehydrogenase: PsycPRwf_0906.
6. 3-Amino-2-oxopropyl phosphate => Pyridoxine phosphate. 3-Amino-2-oxopropyl phosphate + 1-Deoxy-D-xylulose 5-phosphate <=> Pyridoxine phosphate + Orthophosphate + 2 H2O (R05838, EC 2.6.99.2). Catalysed by pyridoxine 5-phosphate synthase: PsycPRwf_0377.
7. Pyridoxine phosphate => Pyridoxal phosphate. Pyridoxine phosphate + Oxygen <=> Hydrogen peroxide + Pyridoxal phosphate (R00278, EC 1.4.3.5). Catalysed by pyridoxamine 5'-phosphate oxidase: PsycPRwf_1259.

[Further reactions]
- O-Phospho-4-hydroxy-L-threonine => 4-Hydroxy-L-threonine. O-Phospho-4-hydroxy-L-threonine + H2O <=> 4-Hydroxy-L-threonine + Orthophosphate (R05086, EC 4.2.3.1). Catalysed by threonine synthase: PsycPRwf_2379.
- Pyridoxine <=> Pyridoxal. Pyridoxine + Oxygen <=> Pyridoxal + Hydrogen peroxide (R01711, EC 1.4.3.5). Catalysed by pyridoxamine 5'-phosphate oxidase: PsycPRwf_1259.
- Pyridoxamine phosphate => Pyridoxal phosphate. Pyridoxamine phosphate + H2O + Oxygen <=> Pyridoxal phosphate + Ammonia + Hydrogen peroxide (R00277, EC 1.4.3.5). Catalysed by pyridoxamine 5'-phosphate oxidase: PsycPRwf_1259.
- Pyridoxamine <=> Pyridoxal. Pyridoxamine + H2O + Oxygen <=> Pyridoxal + Ammonia + Hydrogen peroxide (R01710, EC 1.4.3.5). Catalysed by pyridoxamine 5'-phosphate oxidase: PsycPRwf_1259.
